Riboflavin metabolism in Cupriavidus necator H16
Subsystem of iCN1361 (SBRCNottingham/CnecatorGSM), a genome-scale metabolic model of Cupriavidus necator H16. It holds 6 reactions and 7 genes.
The model file names no subsystems; reactions are grouped by the subsystem or pathway that their identifiers have in BiGG, VMH, KEGG or MetaCyc, so a group may be only a fragment of its pathway.

reaction | equation | compartment | EC | gene rule | PMID
DIOHBUTANONEPSYN-RXN | D-ribulose 5-phosphate ⇌ 1-deoxy-L-glycero-tetrulose 4-phosphate + formate + H+ | cytosol | - | h16_B0632 or h16_B1223 or ribBA | -
LUMAZINESYN-RXN | 5-amino-6-(D-ribitylamino)uracil + 1-deoxy-L-glycero-tetrulose 4-phosphate ⇌ 6,7-dimethyl-8-(1-D-ribityl)lumazine + H+ + phosphate + 2 H2O | cytosol | - | ribH | -
RIBOFLAVIN-SYN-RXN | 2 6,7-dimethyl-8-(1-D-ribityl)lumazine + H+ ⇌ 5-amino-6-(D-ribitylamino)uracil + riboflavin | cytosol | 2.5.1.9 | ribC and ribH | -
RIBOPHOSPHAT-RXN | 5-amino-6-(5-phospho-D-ribitylamino)uracil + H2O ⇌ 5-amino-6-(D-ribitylamino)uracil + phosphate | cytosol | 3.1.3.104 | - | -
RIBOFLAVINKIN-RXN | ATP + riboflavin ⇌ ADP + FMN | cytosol | 2.7.1.26 | h16_A3045 | -
RXN-10055 | GTP + 3 H2O → 2-amino-5-formylamino-6-(5-phospho-D-ribosylamino)pyrimidin-4(3H)-one + 2 H+ + 2 phosphate | cytosol | 3.5.4.29 | h16_A2731 | -

Genes: h16_B0632, h16_B1223, ribBA, ribH, h16_A3045, ribC, h16_A2731